SRR9206066.asm1 (Gibbons-Lab/2021_microbiome_course_data): Transport, solvent extrusion
Organism: an organism or community that the file does not name
17 reactions and 8 genes.
The model file names no subsystems; reactions are grouped by the subsystem or pathway that their identifiers have in BiGG, VMH, KEGG or MetaCyc, so a group may be only a fragment of its pathway.

1. Ampicilin  transport out via proton antiport TtgABC system  cytoplasmexternal
   Ampicillin [cytosol] + H+ [periplasm] -> Ampicillin [extracellular space] + H+ [cytosol]
   Genes: k141_45_48 or (k141_38_183 and k141_38_184 and k141_55_145)

2. Ampicilin  transport out via proton antiport TtgABC system  periplasmexternal
   Ampicillin [periplasm] + H+ [periplasm] -> Ampicillin [extracellular space] + H+ [cytosol]
   Genes: k141_45_48 or (k141_38_183 and k141_38_184 and k141_55_145)

3. Chloramphenicol extrusion
   Chloramphenicol [cytosol] + H+ [periplasm] -> Chloramphenicol [extracellular space] + H+ [cytosol]
   Genes: k141_45_48 or (k141_38_183 and k141_38_184 and k141_55_145)

4. Chloramphenicol extrusion via ABC system
   ATP [cytosol] + Chloramphenicol [cytosol] + H2O [cytosol] -> ADP [cytosol] + Chloramphenicol [extracellular space] + H+ [cytosol] + Phosphate [cytosol]
   Genes: k141_39_215

5. Formaldehyde extrusion pump
   Formaldehyde [cytosol] + H+ [periplasm] -> Formaldehyde [extracellular space] + H+ [cytosol]
   Genes: k141_39_19 and k141_51_30

6. Indole transport out via proton antiport  cytosolexternal
   H+ [periplasm] + Indole [cytosol] -> H+ [cytosol] + Indole [extracellular space]
   Genes: k141_45_48 or (k141_38_183 and k141_38_184 and k141_55_145)

7. Indole transport out via proton antiport  periplasmexternal
   H+ [periplasm] + Indole [periplasm] -> H+ [cytosol] + Indole [extracellular space]
   Genes: k141_45_48 or (k141_38_183 and k141_38_184 and k141_55_145)

8. M xylene  transport out via proton antiport  cytosolexternal
   H+ [periplasm] + M-Xylene [cytosol] -> H+ [cytosol] + M-Xylene [extracellular space]
   Genes: k141_45_48 or (k141_38_183 and k141_38_184 and k141_55_145)

9. M xylene transport out via proton antiport  periplasmexternal
   H+ [periplasm] + M-Xylene [periplasm] -> H+ [cytosol] + M-Xylene [extracellular space]
   Genes: k141_45_48 or (k141_38_183 and k141_38_184 and k141_55_145)

10. Phenylethanol extrusiont via ABC system
   ATP [cytosol] + H2O [cytosol] + Phenylethyl alcohol [cytosol] -> ADP [cytosol] + H+ [cytosol] + Phenylethyl alcohol [extracellular space] + Phosphate [cytosol]
   Genes: k141_39_215

11. P xylene  transport out via proton antiport  cytosolexternal
   H+ [periplasm] + P-methyltoluene [cytosol] -> H+ [cytosol] + P-methyltoluene [extracellular space]
   Genes: k141_45_48 or (k141_38_183 and k141_38_184 and k141_55_145)

12. P xylene transport out via proton antiport  periplasmexternal
   H+ [periplasm] + P-methyltoluene [periplasm] -> H+ [cytosol] + P-methyltoluene [extracellular space]
   Genes: k141_45_48 or (k141_38_183 and k141_38_184 and k141_55_145)

13. Toluene  transport out via proton antiport  cytosolexternal
   H+ [periplasm] + Toluene [cytosol] -> H+ [cytosol] + Toluene [extracellular space]
   Genes: k141_45_48 or (k141_38_183 and k141_38_184 and k141_55_145)

14. Toluene  transport out via proton antiport  cytosolperiplasm
   H+ [periplasm] + Toluene [cytosol] -> H+ [cytosol] + Toluene [periplasm]
   Genes: k141_38_165

15. Toluene transport out via proton antiport  periplasmexternal
   H+ [periplasm] + Toluene [periplasm] -> H+ [cytosol] + Toluene [extracellular space]
   Genes: k141_45_48 or (k141_38_183 and k141_38_184 and k141_55_145)

16. Tetracycline transport via TtgABC  system
   H+ [periplasm] + Tetracycline [cytosol] -> H+ [cytosol] + Tetracycline [extracellular space]
   Genes: k141_45_48 or (k141_38_183 and k141_38_184 and k141_55_145)

17. Tetracycline Efflux  MSF
   H+ [periplasm] + Tetracycline [cytosol] -> H+ [cytosol] + Tetracycline [periplasm]
   Genes: k141_38_165